One subsystem of filtered-Reactions.tbl (DriesClose/Validation-PaRMMoSaHN), a genome-scale metabolic model of an organism or community that the file does not name: 7 reactions and 5 genes.

reaction | equation | compartment | EC | gene rule | PMID
L-Leucine:2-oxoglutarate aminotransferase | 2-Oxoglutarate + L-Leucine <=> L-Glutamate + 4MOP | cytosol | 2.6.1.42 | MAHDIM_07335 | -
L-Valine:2-oxoglutarate aminotransferase | 2-Oxoglutarate + L-Valine <=> L-Glutamate + 3-Methyl-2-oxobutanoate | cytosol | 2.6.1.42 | MAHDIM_07335 | -
L-Isoleucine:2-oxoglutarate aminotransferase | 2-Oxoglutarate + L-Isoleucine <=> L-Glutamate + 3MOP | cytosol | 2.6.1.42 | MAHDIM_07335 | -
(S)-3-methyl-2-oxopentanoate:NAD+ 2-oxidoreductase (CoA-methylbutanoylating) | NAD + CoA + 3MOP => CO2 + NADH + 2-Methylbutyryl-CoA | cytosol | 1.2.1.25 | MAHDIM_00660 and MAHDIM_00665 | -
3-methyl-2-oxobutanoate:NAD+ oxidoreductase (CoA-mehtylpropanoylating) | NAD + CoA + 3-Methyl-2-oxobutanoate => CO2 + NADH + Isobutyryl-CoA | cytosol | 1.2.1.25 | MAHDIM_00660 and MAHDIM_00665 | -
4-methyl-2-oxopentanoate:NAD+ oxidoreductase (CoA-mehtylpropanoylating) | NAD + CoA + 4MOP => CO2 + NADH + Isovaleryl-CoA | cytosol | 1.2.1.25 | MAHDIM_00660 and MAHDIM_00665 | -
3-Methylcrotonoyl-CoA:carbon-dioxide ligase (ADP-forming) | ATP + H2CO3 + Dimethylacryloyl-CoA => Phosphate + H+ + ADP + 3-Methylglutaconyl-CoA | cytosol | 6.4.1.4 | MAHDIM_03765 or MAHDIM_04640 | -

Genes: MAHDIM_07335, MAHDIM_00660, MAHDIM_00665, MAHDIM_03765, MAHDIM_04640

Subsystem: L-leucine degradation I